One subsystem of The Consensus Genome-Scale Metabolic Model of Yeast (cltorrealba/DC_dFBA_Zenteno), a genome-scale metabolic model of Saccharomyces cerevisiae S288C: 6 reactions and 3 genes.

- H+ [mitochondrion] ⇌ H+ [mitochondrial membrane]. H+ transport, mitochondrion-mitochondrial membrane, no gene assigned. MetaNetX MNXR100765.
- glycerol 3-phosphate [mitochondrion] ⇌ glycerol 3-phosphate [mitochondrial membrane]. glycerol 3-phosphate transport, mitochondrion-mitochondrial membrane, no gene assigned. MetaNetX MNXR100308.
- CMP [mitochondrion] ⇌ CMP [mitochondrial membrane]. CMP transport, mitochondrion-mitochondrial membrane, encoded by RIM2. MetaNetX MNXR96806.
- CTP [mitochondrion] ⇌ CTP [mitochondrial membrane]. CTP transport, mitochondrion-mitochondrial membrane, encoded by RIM2. MetaNetX MNXR96946.
- phosphate [mitochondrion] ⇌ phosphate [mitochondrial membrane]. phosphate transport, mitochondrion-mitochondrial membrane, encoded by PIC2 or MIR1. MetaNetX MNXR102871.
- diphosphate [mitochondrion] ⇌ diphosphate [mitochondrial membrane]. diphosphate transport, mitochondrion-mitochondrial membrane, no gene assigned. MetaNetX MNXR103112.

Genes: RIM2, PIC2, MIR1

Subsystem: Transport [m, mm]